Pathway: Citrate cycle (TCA cycle) - Streptococcus pyogenes Manfredo (serotype M5)
KEGG pathway spf00020
Organism: Streptococcus pyogenes Manfredo (serotype M5) (Prokaryotes > Bacteria > Bacilli > Streptococcus)
The steps and any description are KEGG's general ones. This genome's genes are matched to them by orthology.
Class: Metabolism > Carbohydrate metabolism

The citrate cycle (TCA cycle, Krebs cycle) is an important aerobic pathway for the final steps of the oxidation of carbohydrates and fatty acids. The cycle starts with acetyl-CoA, the activated form of acetate, derived from glycolysis and pyruvate oxidation for carbohydrates and from beta oxidation of fatty acids. The two-carbon acetyl group in acetyl-CoA is transferred to the four-carbon compound of oxaloacetate to form the six-carbon compound of citrate. In a series of reactions two carbons in citrate are oxidized to CO2 and the reaction pathway supplies NADH for use in the oxidative phosphorylation and other metabolic processes. The pathway also supplies important precursor metabolites including 2-oxoglutarate. At the end of the cycle the remaining four-carbon part is transformed back to oxaloacetate. According to the genome sequence data, many organisms seem to lack genes for the full cycle, but contain genes for specific segments.

Pyruvate oxidation, pyruvate => acetyl-CoA (module M00307, complete in this genome):
1) Pyruvate + Thiamin diphosphate => 2-(alpha-Hydroxyethyl)thiamine diphosphate. Pyruvate + Thiamin diphosphate <=> 2-(alpha-Hydroxyethyl)thiamine diphosphate + CO2 (R00014, EC 1.2.4.1). Catalysed by pyruvate dehydrogenase E1 component subunit alpha: pdhA (SpyM51008); pyruvate dehydrogenase E1 component subunit beta: pdhB (SpyM51007).
2) 2-(alpha-Hydroxyethyl)thiamine diphosphate + Enzyme N6-(lipoyl)lysine <=> [Dihydrolipoyllysine-residue acetyltransferase] S-acetyldihydrolipoyllysine + Thiamin diphosphate (R03270, EC 1.2.4.1). Catalysed by pyruvate dehydrogenase E1 component subunit alpha: pdhA; pyruvate dehydrogenase E1 component subunit beta: pdhB.
3) [Dihydrolipoyllysine-residue acetyltransferase] S-acetyldihydrolipoyllysine <=> Acetyl-CoA + Enzyme N6-(dihydrolipoyl)lysine. Acetyl-CoA + Enzyme N6-(dihydrolipoyl)lysine <=> CoA + [Dihydrolipoyllysine-residue acetyltransferase] S-acetyldihydrolipoyllysine (R02569, EC 2.3.1.12). Catalysed by pyruvate dehydrogenase E2 component (dihydrolipoyllysine-residue acetyltransferase): pdhC (SpyM51006).
  Alternative to steps 1-3: Pyruvate => Acetyl-CoA. Pyruvate + CoA + NAD+ <=> Acetyl-CoA + CO2 + NADH + H+ (R00209, EC 1.2.1.104). Catalysed by pyruvate dehydrogenase E1 component subunit alpha: pdhA; pyruvate dehydrogenase E1 component subunit beta: pdhB; dihydrolipoyl dehydrogenase: acoL (SpyM51004); pyruvate dehydrogenase E2 component (dihydrolipoyllysine-residue acetyltransferase): pdhC.
4) Enzyme N6-(dihydrolipoyl)lysine <=> Enzyme N6-(lipoyl)lysine. Enzyme N6-(dihydrolipoyl)lysine + NAD+ <=> Enzyme N6-(lipoyl)lysine + NADH + H+ (R07618, EC 1.8.1.4). Catalysed by dihydrolipoyl dehydrogenase: acoL.

Modules complete in this genome:
  Pyruvate oxidation, pyruvate => acetyl-CoA (M00307)
